One subsystem of SRR9220580.asm1 (Gibbons-Lab/2021_microbiome_course_data), a genome-scale metabolic model of an organism or community that the file does not name: 5 reactions and 16 genes.
The model file names no subsystems; reactions are grouped by the subsystem or pathway that their identifiers have in BiGG, VMH, KEGG or MetaCyc, so a group may be only a fragment of its pathway.

- 2 H+ [cytosol] + Menaquinol 7 [cytosol] + 0.5 O2 [cytosol] => H2O [cytosol] + 2 H+ [extracellular space] + Menaquinone 7 [cytosol]. Menaquinol oxidase  71 protons, encoded by (k141_251_30 and k141_720_204) or (k141_273_66 and k141_273_67) or (k141_251_30 and k141_720_204 and k141_720_294 and k141_720_295). MetaNetX MNXR97037.
- 4 H+ [cytosol] + Menaquinol 7 [cytosol] + 0.5 O2 [cytosol] => H2O [cytosol] + 4 H+ [extracellular space] + Menaquinone 7 [cytosol]. Menauinol oxidase  72 protons, encoded by k141_273_65 and k141_273_66 and k141_273_67. MetaNetX MNXR97038.
- FMN C17H19N4O9P + H+ + Nicotinamide adenine dinucleotide phosphate - reduced => Flavin mononucleotide reduced C17H21N4O9P + Nicotinamide adenine dinucleotide phosphate in the cytosol. FMN reductase  NADPH dependent, encoded by k141_720_329. MetaNetX MNXR99608.
- Farnesyl diphosphate + H2O + Protoheme => Heme O C49H56FeN4O5 + Diphosphate in the cytosol. Heme O synthase (EC 2.5.1.-), encoded by k141_273_69. Rhea 28070, 28071; KEGG R07411; MetaNetX MNXR100596.
- 2 H+ [cytosol] + Menaquinol 7 [cytosol] + Nitrate [cytosol] => H2O [cytosol] + 2 H+ [extracellular space] + Menaquinone 7 [cytosol] + Nitrite [cytosol]. Nitrate reductase, encoded by k141_307_157 or (k141_307_157 and k141_322_181) or (k141_26_10 and k141_26_11 and k141_26_12) or (k141_26_10 and k141_26_13 and k141_297_27). MetaNetX MNXR102059.

Genes: k141_251_30, k141_720_204, k141_273_66, k141_273_67, k141_720_294, k141_720_295, k141_273_65, k141_720_329, k141_273_69, k141_307_157, k141_322_181, k141_26_10, k141_26_11, k141_26_12, k141_26_13, k141_297_27

Subsystem: Membrane bioenergetics